AGORA2 Escherichia coli PCN033: Lipopolysaccharide biosynthesis
Organism: Escherichia coli PCN033
30 reactions and 21 genes.

1. 3-deoxy-D-manno-octulosonic-acid 8-phosphate synthease, reversible, EC 2.5.1.55
   D-Arabinose 5-phosphate + Water + Phosphoenolpyruvate <=> 3-Deoxy-D-manno-octulosonate 8-phosphate + hydrogenphosphate  (cytosol)
   Genes: PPECC33_RS06465

2. 3-deoxy-manno-octulosonate-8-phosphatase, EC 3.1.3.45
   Water + 3-Deoxy-D-manno-octulosonate 8-phosphate => 3-Deoxy-D-manno-2-octulosonate + hydrogenphosphate  (cytosol)
   Genes: PPECC33_RS17540

3. 3-deoxy-manno-octulosonate cytidylyltransferase, EC 2.7.7.38
   CTP + 3-Deoxy-D-manno-2-octulosonate => CMP-3-deoxy-D-manno-octulosonate + Diphosphate  (cytosol)
   Genes: PPECC33_RS05045 or PPECC33_RS16260

4. 3-deoxy-D-manno-octulosonic acid transferase, EC 2.4.99.13
   CMP-3-deoxy-D-manno-octulosonate + KDO-lipid IV(A) <=> CMP + proton + KDO(2)-lipid IV(A)  (cytosol)

5. Endotoxin Synthesis (lauroyl transferase), EC 2.3.1.-
   Dodecanoyl-ACP (n-C12:0ACP) + KDO(2)-lipid IV(A) => acyl carrier protein + KDO(2)-lipid IV(A) with laurate  (cytosol)
   Genes: PPECC33_RS12665 or PPECC33_RS05705 or PPECC33_RS10110

6. Endotoxin Synthesis (myristoyl transferase), EC 2.3.1.-
   KDO(2)-lipid IV(A) with laurate + Myristoyl-ACP (n-C14:0ACP) => acyl carrier protein + KDO(2)-lipid (A)  (cytosol)

7. heptosyltransferase I (LPS core synthesis), EC 2.4.1.-
   ADP-L-glycero-D-manno-heptose + KDO(2)-lipid (A) => ADP + proton + heptosyl-kdo2-lipidA  (cytosol)
   Genes: PPECC33_RS19800

8. heptosyltransferase II (LPS core synthesis), EC 2.4.1.-
   ADP-L-glycero-D-manno-heptose + heptosyl-kdo2-lipidA => ADP + proton + heptosyl-heptosyl-kdo2-lipidA  (cytosol)
   Genes: PPECC33_RS19795

9. LPS heptose kinase I (LPS core synthesis), EC 2.7.1.166
   ATP + heptosyl-heptosyl-kdo2-lipidA => ADP + proton + phospho-heptosyl-heptosyl-kdo2-lipidA  (cytosol)
   Genes: PPECC33_RS19835

10. heptosyltransferase III (LPS core synthesis), EC 2.4.1.-
   ADP-L-glycero-D-manno-heptose + phospho-heptosyl-heptosyl-kdo2-lipidA => ADP + proton + heptosyl-phospho-heptosyl-heptosyl-kdo2-lipidA  (cytosol)
   Genes: PPECC33_RS19845

11. LPS heptose kinase II (LPS core synthesis), EC 2.7.1.167
   ATP + heptosyl-phospho-heptosyl-heptosyl-kdo2-lipidA => ADP + proton + phospho-heptosyl-phospho-heptosyl-heptosyl-kdo2-lipidA  (cytosol)
   Genes: PPECC33_RS19820

12. 3-deoxy-D-manno-octulosonic acid transferase III (LPS core biosynthesis), EC 2.4.99.12
   CMP-3-deoxy-D-manno-octulosonate + phospho-heptosyl-phospho-heptosyl-heptosyl-kdo2-lipidA => CMP + proton + kdo-phospho-heptosyl-phospho-heptosyl-heptosyl-kdo2-lipidA  (cytosol)

13. rhamnosyltransferase I (LPS core biosynthesis), EC 2.4.1.-
   dTDP-L-rhamnose + kdo-phospho-heptosyl-phospho-heptosyl-heptosyl-kdo2-lipidA => dTDP + proton + inner core oligosaccharide lipid A (E coli)  (cytosol)

14. glucosyltransferase I (LPS core synthesis), EC 2.4.1.-
   inner core oligosaccharide lipid A (E coli) + UDPglucose => glucosyl-inner core oligosaccharide lipid A + proton + UDP  (cytosol)
   Genes: PPECC33_RS19840

15. galactosyltransferase I (LPS core synthesis), EC 2.4.1.-
   glucosyl-inner core oligosaccharide lipid A + UDPglucose => galactosyl-glucosyl-inner core oligosaccharide lipid A + proton + UDP  (cytosol)

16. glucosyltransferase II (LPS core synthesis), EC 2.4.1.-
   galactosyl-glucosyl-inner core oligosaccharide lipid A + UDPglucose => glucosyl-galactosyl-glucosyl-inner core oligosaccharide lipid A + proton + UDP  (cytosol)

17. glucosyltransferase III (LPS core synthesis), EC 2.4.1.-
   glucosyl-galactosyl-glucosyl-inner core oligosaccharide lipid A + UDPglucose => glucosyl-glucosyl-galactosyl-glucosyl-inner core oligosaccharide lipid A + proton + UDP  (cytosol)
   Genes: PPECC33_RS19815

18. heptosyltransferase IV (LPS core synthesis), EC 2.4.1.56
   ADP-L-glycero-D-manno-heptose + glucosyl-glucosyl-galactosyl-glucosyl-inner core oligosaccharide lipid A => ADP + core oligosaccharide lipid A + proton  (cytosol)

19. 3-deoxy-D-manno-octulosonic acid transferase, EC 2.4.99.12
   CMP-3-deoxy-D-manno-octulosonate + 2,3,23-Tetrakis(beta-hydroxymyristoyl)-D-glucosaminyl-1,6-beta-D-glucosamine 1,4-bisphosphate => CMP + proton + KDO-lipid IV(A)  (cytosol)

20. sedoheptulose 7-phosphate isomerase (reversible), EC 5.3.1.-
   Sedoheptulose 7-phosphate <=> D-Glycero-D-manno-heptose 7-phosphate  (cytosol)

21. D-glycero-D-manno-heptose 7-phosphate kinase, EC 2.7.1.167, 2.7.7.70
   ATP + D-Glycero-D-manno-heptose 7-phosphate => ADP + D-Glycero-D-manno-heptose 1,7-bisphosphate + proton  (cytosol)

22. D-glycero-D-manno-heptose 1,7-bisphosphate phosphatase, EC 3.1.3.82, 3.1.3.83
   D-Glycero-D-manno-heptose 1,7-bisphosphate + Water => D-Glycero-D-manno-heptose 1-phosphate + hydrogenphosphate  (cytosol)
   Genes: PPECC33_RS01040

23. D-glycero-D-manno-hepose 1-phosphate adenyltransferase, EC 2.7.1.167, 2.7.7.70
   ATP + D-Glycero-D-manno-heptose 1-phosphate + proton => ADP-D-glycero-D-manno-heptose + Diphosphate  (cytosol)

24. ADP-D-glycero-D-manno-heptose epimerase, EC 5.1.3.20
   ADP-D-glycero-D-manno-heptose => ADP-L-glycero-D-manno-heptose  (cytosol)
   Genes: PPECC33_RS19790

25. dTDP-4-dehydrorhamnose reductase, reversible, EC 1.1.1.133
   dTDP-4-dehydro-6-deoxy-L-mannose(2-) + proton + Nicotinamide adenine dinucleotide phosphate - reduced <=> dTDP-L-rhamnose + Nicotinamide adenine dinucleotide phosphate  (cytosol)

26. UDP-3-O-acetylglucosamine deacetylase, EC 3.5.1.108
   Water + UDP-3-O-(3-hydroxytetradecanoyl)-N-acetylglucosamine => Acetate + UDP-3-O-(3-hydroxytetradecanoyl)-D-glucosamine  (cytosol)
   Genes: PPECC33_RS00525

27. UDP-3-O-(3-hydroxymyristoyl)glucosamine acyltransferase, EC 2.3.1.191
   (R)-3-Hydroxytetradecanoyl-[acyl-carrier protein] + UDP-3-O-(3-hydroxytetradecanoyl)-D-glucosamine => acyl carrier protein + proton + UDP-2,3-bis(3-hydroxytetradecanoyl)glucosamine  (cytosol)
   Genes: PPECC33_RS00930

28. Lipid A disaccaride synthase, EC 2.4.1.182
   2,3-Bis(3-hydroxytetradecanoyl)-beta-D-glucosaminyl 1-phosphate + UDP-2,3-bis(3-hydroxytetradecanoyl)glucosamine => proton + Lipid A Disaccharide + UDP  (cytosol)
   Genes: PPECC33_RS00945

29. Tetraacyldisaccharide 4kinase, EC 2.7.1.130
   ATP + Lipid A Disaccharide => ADP + proton + 2,3,23-Tetrakis(beta-hydroxymyristoyl)-D-glucosaminyl-1,6-beta-D-glucosamine 1,4-bisphosphate  (cytosol)
   Genes: PPECC33_RS05030

30. UDP-sugar hydrolase, EC 3.6.1.45
   Water + UDP-2,3-bis(3-hydroxytetradecanoyl)glucosamine => 2 proton + 2,3-Bis(3-hydroxytetradecanoyl)-beta-D-glucosaminyl 1-phosphate + UMP  (cytosol)
   Genes: PPECC33_RS02895